ecModel_batch (SysBioChalmers/EnzymeConstrained_humanModels): Fatty acid activation (endoplasmic reticular) (part 3 of 4)
Organism: Homo sapiens
549 reactions and 6 genes.

280. (arm)
   (13Z)-docosenoyl-CoA + AMP + PPi -> pmet_HMR_2974  (endoplasmic reticulum)
   Genes: ACSL4 or ACSL3 or ACSL1 or ACSL5

281. (No1)
   0.00023148 prot_O60488 [extracellular] + pmet_HMR_2974 [endoplasmic reticulum] -> ATP [endoplasmic reticulum] + cis-erucic acid [endoplasmic reticulum] + CoA [endoplasmic reticulum]
   Genes: ACSL4

282. (reversible) (arm)
   ATP + cis-erucic acid + CoA -> pmet_HMR_2974_REV  (endoplasmic reticulum)
   Genes: ACSL4 or ACSL3 or ACSL1 or ACSL5

283. (reversible) (No1)
   0.0095785 prot_O60488 [extracellular] + pmet_HMR_2974_REV [endoplasmic reticulum] -> (13Z)-docosenoyl-CoA [endoplasmic reticulum] + AMP [endoplasmic reticulum] + PPi [endoplasmic reticulum]
   Genes: ACSL4

284. (reversible) (No2)
   0.0095785 prot_O95573 [extracellular] + pmet_HMR_2974_REV [endoplasmic reticulum] -> (13Z)-docosenoyl-CoA [endoplasmic reticulum] + AMP [endoplasmic reticulum] + PPi [endoplasmic reticulum]
   Genes: ACSL3

285. (reversible) (No3)
   0.0095785 prot_P33121 [extracellular] + pmet_HMR_2974_REV [endoplasmic reticulum] -> (13Z)-docosenoyl-CoA [endoplasmic reticulum] + AMP [endoplasmic reticulum] + PPi [endoplasmic reticulum]
   Genes: ACSL1

286. (reversible) (No4)
   0.0095785 prot_Q9ULC5 [extracellular] + pmet_HMR_2974_REV [endoplasmic reticulum] -> (13Z)-docosenoyl-CoA [endoplasmic reticulum] + AMP [endoplasmic reticulum] + PPi [endoplasmic reticulum]
   Genes: ACSL5

287. (No2)
   0.00023148 prot_O95573 [extracellular] + pmet_HMR_2974 [endoplasmic reticulum] -> ATP [endoplasmic reticulum] + cis-erucic acid [endoplasmic reticulum] + CoA [endoplasmic reticulum]
   Genes: ACSL3

288. (No3)
   0.00023148 prot_P33121 [extracellular] + pmet_HMR_2974 [endoplasmic reticulum] -> ATP [endoplasmic reticulum] + cis-erucic acid [endoplasmic reticulum] + CoA [endoplasmic reticulum]
   Genes: ACSL1

289. (No4)
   0.00023148 prot_Q9ULC5 [extracellular] + pmet_HMR_2974 [endoplasmic reticulum] -> ATP [endoplasmic reticulum] + cis-erucic acid [endoplasmic reticulum] + CoA [endoplasmic reticulum]
   Genes: ACSL5

290. (arm)
   (11Z)-docosenoyl-CoA + AMP + PPi -> pmet_HMR_2975  (endoplasmic reticulum)
   Genes: ACSL4 or ACSL3 or ACSL1 or ACSL5

291. (No1)
   0.00023148 prot_O60488 [extracellular] + pmet_HMR_2975 [endoplasmic reticulum] -> ATP [endoplasmic reticulum] + cis-cetoleic acid [endoplasmic reticulum] + CoA [endoplasmic reticulum]
   Genes: ACSL4

292. (reversible) (arm)
   ATP + cis-cetoleic acid + CoA -> pmet_HMR_2975_REV  (endoplasmic reticulum)
   Genes: ACSL4 or ACSL3 or ACSL1 or ACSL5

293. (reversible) (No1)
   0.0095785 prot_O60488 [extracellular] + pmet_HMR_2975_REV [endoplasmic reticulum] -> (11Z)-docosenoyl-CoA [endoplasmic reticulum] + AMP [endoplasmic reticulum] + PPi [endoplasmic reticulum]
   Genes: ACSL4

294. (reversible) (No2)
   0.0095785 prot_O95573 [extracellular] + pmet_HMR_2975_REV [endoplasmic reticulum] -> (11Z)-docosenoyl-CoA [endoplasmic reticulum] + AMP [endoplasmic reticulum] + PPi [endoplasmic reticulum]
   Genes: ACSL3

295. (reversible) (No3)
   0.0095785 prot_P33121 [extracellular] + pmet_HMR_2975_REV [endoplasmic reticulum] -> (11Z)-docosenoyl-CoA [endoplasmic reticulum] + AMP [endoplasmic reticulum] + PPi [endoplasmic reticulum]
   Genes: ACSL1

296. (reversible) (No4)
   0.0095785 prot_Q9ULC5 [extracellular] + pmet_HMR_2975_REV [endoplasmic reticulum] -> (11Z)-docosenoyl-CoA [endoplasmic reticulum] + AMP [endoplasmic reticulum] + PPi [endoplasmic reticulum]
   Genes: ACSL5

297. (No2)
   0.00023148 prot_O95573 [extracellular] + pmet_HMR_2975 [endoplasmic reticulum] -> ATP [endoplasmic reticulum] + cis-cetoleic acid [endoplasmic reticulum] + CoA [endoplasmic reticulum]
   Genes: ACSL3

298. (No3)
   0.00023148 prot_P33121 [extracellular] + pmet_HMR_2975 [endoplasmic reticulum] -> ATP [endoplasmic reticulum] + cis-cetoleic acid [endoplasmic reticulum] + CoA [endoplasmic reticulum]
   Genes: ACSL1

299. (No4)
   0.00023148 prot_Q9ULC5 [extracellular] + pmet_HMR_2975 [endoplasmic reticulum] -> ATP [endoplasmic reticulum] + cis-cetoleic acid [endoplasmic reticulum] + CoA [endoplasmic reticulum]
   Genes: ACSL5

300. (arm)
   AMP + PPi + tricosanoyl-CoA -> pmet_HMR_2976  (endoplasmic reticulum)
   Genes: ACSL4 or ACSL3 or ACSL1 or ACSL5

301. (No1)
   0.00023148 prot_O60488 [extracellular] + pmet_HMR_2976 [endoplasmic reticulum] -> ATP [endoplasmic reticulum] + CoA [endoplasmic reticulum] + tricosanoic acid [endoplasmic reticulum]
   Genes: ACSL4

302. (reversible) (arm)
   ATP + CoA + tricosanoic acid -> pmet_HMR_2976_REV  (endoplasmic reticulum)
   Genes: ACSL4 or ACSL3 or ACSL1 or ACSL5

303. (reversible) (No1)
   0.0095785 prot_O60488 [extracellular] + pmet_HMR_2976_REV [endoplasmic reticulum] -> AMP [endoplasmic reticulum] + PPi [endoplasmic reticulum] + tricosanoyl-CoA [endoplasmic reticulum]
   Genes: ACSL4

304. (reversible) (No2)
   0.0095785 prot_O95573 [extracellular] + pmet_HMR_2976_REV [endoplasmic reticulum] -> AMP [endoplasmic reticulum] + PPi [endoplasmic reticulum] + tricosanoyl-CoA [endoplasmic reticulum]
   Genes: ACSL3

305. (reversible) (No3)
   0.0095785 prot_P33121 [extracellular] + pmet_HMR_2976_REV [endoplasmic reticulum] -> AMP [endoplasmic reticulum] + PPi [endoplasmic reticulum] + tricosanoyl-CoA [endoplasmic reticulum]
   Genes: ACSL1

306. (reversible) (No4)
   0.0095785 prot_Q9ULC5 [extracellular] + pmet_HMR_2976_REV [endoplasmic reticulum] -> AMP [endoplasmic reticulum] + PPi [endoplasmic reticulum] + tricosanoyl-CoA [endoplasmic reticulum]
   Genes: ACSL5

307. (No2)
   0.00023148 prot_O95573 [extracellular] + pmet_HMR_2976 [endoplasmic reticulum] -> ATP [endoplasmic reticulum] + CoA [endoplasmic reticulum] + tricosanoic acid [endoplasmic reticulum]
   Genes: ACSL3

308. (No3)
   0.00023148 prot_P33121 [extracellular] + pmet_HMR_2976 [endoplasmic reticulum] -> ATP [endoplasmic reticulum] + CoA [endoplasmic reticulum] + tricosanoic acid [endoplasmic reticulum]
   Genes: ACSL1

309. (No4)
   0.00023148 prot_Q9ULC5 [extracellular] + pmet_HMR_2976 [endoplasmic reticulum] -> ATP [endoplasmic reticulum] + CoA [endoplasmic reticulum] + tricosanoic acid [endoplasmic reticulum]
   Genes: ACSL5

310. (arm)
   AMP + PPi + tetracosanoyl-CoA -> pmet_HMR_2977  (endoplasmic reticulum)
   Genes: ACSL4 or ACSL3 or ACSL1 or ACSL5

311. (No1)
   0.00023148 prot_O60488 [extracellular] + pmet_HMR_2977 [endoplasmic reticulum] -> ATP [endoplasmic reticulum] + CoA [endoplasmic reticulum] + lignocerate [endoplasmic reticulum]
   Genes: ACSL4

312. (reversible) (arm)
   ATP + CoA + lignocerate -> pmet_HMR_2977_REV  (endoplasmic reticulum)
   Genes: ACSL4 or ACSL3 or ACSL1 or ACSL5

313. (reversible) (No1)
   0.0095785 prot_O60488 [extracellular] + pmet_HMR_2977_REV [endoplasmic reticulum] -> AMP [endoplasmic reticulum] + PPi [endoplasmic reticulum] + tetracosanoyl-CoA [endoplasmic reticulum]
   Genes: ACSL4

314. (reversible) (No2)
   0.0095785 prot_O95573 [extracellular] + pmet_HMR_2977_REV [endoplasmic reticulum] -> AMP [endoplasmic reticulum] + PPi [endoplasmic reticulum] + tetracosanoyl-CoA [endoplasmic reticulum]
   Genes: ACSL3

315. (reversible) (No3)
   0.0095785 prot_P33121 [extracellular] + pmet_HMR_2977_REV [endoplasmic reticulum] -> AMP [endoplasmic reticulum] + PPi [endoplasmic reticulum] + tetracosanoyl-CoA [endoplasmic reticulum]
   Genes: ACSL1

316. (reversible) (No4)
   0.0095785 prot_Q9ULC5 [extracellular] + pmet_HMR_2977_REV [endoplasmic reticulum] -> AMP [endoplasmic reticulum] + PPi [endoplasmic reticulum] + tetracosanoyl-CoA [endoplasmic reticulum]
   Genes: ACSL5

317. (No2)
   0.00023148 prot_O95573 [extracellular] + pmet_HMR_2977 [endoplasmic reticulum] -> ATP [endoplasmic reticulum] + CoA [endoplasmic reticulum] + lignocerate [endoplasmic reticulum]
   Genes: ACSL3

318. (No3)
   0.00023148 prot_P33121 [extracellular] + pmet_HMR_2977 [endoplasmic reticulum] -> ATP [endoplasmic reticulum] + CoA [endoplasmic reticulum] + lignocerate [endoplasmic reticulum]
   Genes: ACSL1

319. (No4)
   0.00023148 prot_Q9ULC5 [extracellular] + pmet_HMR_2977 [endoplasmic reticulum] -> ATP [endoplasmic reticulum] + CoA [endoplasmic reticulum] + lignocerate [endoplasmic reticulum]
   Genes: ACSL5

320. (arm)
   (15Z)-tetracosenoyl-CoA + AMP + PPi -> pmet_HMR_2978  (endoplasmic reticulum)
   Genes: ACSL4 or ACSL3 or ACSL1 or ACSL5

321. (No1)
   0.00023148 prot_O60488 [extracellular] + pmet_HMR_2978 [endoplasmic reticulum] -> ATP [endoplasmic reticulum] + CoA [endoplasmic reticulum] + nervonic acid [endoplasmic reticulum]
   Genes: ACSL4

322. (reversible) (arm)
   ATP + CoA + nervonic acid -> pmet_HMR_2978_REV  (endoplasmic reticulum)
   Genes: ACSL4 or ACSL3 or ACSL1 or ACSL5

323. (reversible) (No1)
   0.0095785 prot_O60488 [extracellular] + pmet_HMR_2978_REV [endoplasmic reticulum] -> (15Z)-tetracosenoyl-CoA [endoplasmic reticulum] + AMP [endoplasmic reticulum] + PPi [endoplasmic reticulum]
   Genes: ACSL4

324. (reversible) (No2)
   0.0095785 prot_O95573 [extracellular] + pmet_HMR_2978_REV [endoplasmic reticulum] -> (15Z)-tetracosenoyl-CoA [endoplasmic reticulum] + AMP [endoplasmic reticulum] + PPi [endoplasmic reticulum]
   Genes: ACSL3

325. (reversible) (No3)
   0.0095785 prot_P33121 [extracellular] + pmet_HMR_2978_REV [endoplasmic reticulum] -> (15Z)-tetracosenoyl-CoA [endoplasmic reticulum] + AMP [endoplasmic reticulum] + PPi [endoplasmic reticulum]
   Genes: ACSL1

326. (reversible) (No4)
   0.0095785 prot_Q9ULC5 [extracellular] + pmet_HMR_2978_REV [endoplasmic reticulum] -> (15Z)-tetracosenoyl-CoA [endoplasmic reticulum] + AMP [endoplasmic reticulum] + PPi [endoplasmic reticulum]
   Genes: ACSL5

327. (No2)
   0.00023148 prot_O95573 [extracellular] + pmet_HMR_2978 [endoplasmic reticulum] -> ATP [endoplasmic reticulum] + CoA [endoplasmic reticulum] + nervonic acid [endoplasmic reticulum]
   Genes: ACSL3

328. (No3)
   0.00023148 prot_P33121 [extracellular] + pmet_HMR_2978 [endoplasmic reticulum] -> ATP [endoplasmic reticulum] + CoA [endoplasmic reticulum] + nervonic acid [endoplasmic reticulum]
   Genes: ACSL1

329. (No4)
   0.00023148 prot_Q9ULC5 [extracellular] + pmet_HMR_2978 [endoplasmic reticulum] -> ATP [endoplasmic reticulum] + CoA [endoplasmic reticulum] + nervonic acid [endoplasmic reticulum]
   Genes: ACSL5

330. (arm)
   AMP + hexacosanoyl-CoA + PPi -> pmet_HMR_2979  (endoplasmic reticulum)
   Genes: ACSL4 or ACSL3 or ACSL1 or ACSL5

331. (No1)
   0.00023148 prot_O60488 [extracellular] + pmet_HMR_2979 [endoplasmic reticulum] -> ATP [endoplasmic reticulum] + cerotic acid [endoplasmic reticulum] + CoA [endoplasmic reticulum]
   Genes: ACSL4

332. (reversible) (arm)
   ATP + cerotic acid + CoA -> pmet_HMR_2979_REV  (endoplasmic reticulum)
   Genes: ACSL4 or ACSL3 or ACSL1 or ACSL5

333. (reversible) (No1)
   0.0095785 prot_O60488 [extracellular] + pmet_HMR_2979_REV [endoplasmic reticulum] -> AMP [endoplasmic reticulum] + hexacosanoyl-CoA [endoplasmic reticulum] + PPi [endoplasmic reticulum]
   Genes: ACSL4

334. (reversible) (No2)
   0.0095785 prot_O95573 [extracellular] + pmet_HMR_2979_REV [endoplasmic reticulum] -> AMP [endoplasmic reticulum] + hexacosanoyl-CoA [endoplasmic reticulum] + PPi [endoplasmic reticulum]
   Genes: ACSL3

335. (reversible) (No3)
   0.0095785 prot_P33121 [extracellular] + pmet_HMR_2979_REV [endoplasmic reticulum] -> AMP [endoplasmic reticulum] + hexacosanoyl-CoA [endoplasmic reticulum] + PPi [endoplasmic reticulum]
   Genes: ACSL1

336. (reversible) (No4)
   0.0095785 prot_Q9ULC5 [extracellular] + pmet_HMR_2979_REV [endoplasmic reticulum] -> AMP [endoplasmic reticulum] + hexacosanoyl-CoA [endoplasmic reticulum] + PPi [endoplasmic reticulum]
   Genes: ACSL5

337. (No2)
   0.00023148 prot_O95573 [extracellular] + pmet_HMR_2979 [endoplasmic reticulum] -> ATP [endoplasmic reticulum] + cerotic acid [endoplasmic reticulum] + CoA [endoplasmic reticulum]
   Genes: ACSL3

338. (No3)
   0.00023148 prot_P33121 [extracellular] + pmet_HMR_2979 [endoplasmic reticulum] -> ATP [endoplasmic reticulum] + cerotic acid [endoplasmic reticulum] + CoA [endoplasmic reticulum]
   Genes: ACSL1

339. (No4)
   0.00023148 prot_Q9ULC5 [extracellular] + pmet_HMR_2979 [endoplasmic reticulum] -> ATP [endoplasmic reticulum] + cerotic acid [endoplasmic reticulum] + CoA [endoplasmic reticulum]
   Genes: ACSL5

340. (arm)
   AMP + hexacosenoyl-CoA + PPi -> pmet_HMR_2980  (endoplasmic reticulum)
   Genes: ACSL4 or ACSL3 or ACSL1 or ACSL5

341. (No1)
   0.00023148 prot_O60488 [extracellular] + pmet_HMR_2980 [endoplasmic reticulum] -> ATP [endoplasmic reticulum] + CoA [endoplasmic reticulum] + ximenic acid [endoplasmic reticulum]
   Genes: ACSL4

342. (reversible) (arm)
   ATP + CoA + ximenic acid -> pmet_HMR_2980_REV  (endoplasmic reticulum)
   Genes: ACSL4 or ACSL3 or ACSL1 or ACSL5

343. (reversible) (No1)
   0.0095785 prot_O60488 [extracellular] + pmet_HMR_2980_REV [endoplasmic reticulum] -> AMP [endoplasmic reticulum] + hexacosenoyl-CoA [endoplasmic reticulum] + PPi [endoplasmic reticulum]
   Genes: ACSL4

344. (reversible) (No2)
   0.0095785 prot_O95573 [extracellular] + pmet_HMR_2980_REV [endoplasmic reticulum] -> AMP [endoplasmic reticulum] + hexacosenoyl-CoA [endoplasmic reticulum] + PPi [endoplasmic reticulum]
   Genes: ACSL3

345. (reversible) (No3)
   0.0095785 prot_P33121 [extracellular] + pmet_HMR_2980_REV [endoplasmic reticulum] -> AMP [endoplasmic reticulum] + hexacosenoyl-CoA [endoplasmic reticulum] + PPi [endoplasmic reticulum]
   Genes: ACSL1

346. (reversible) (No4)
   0.0095785 prot_Q9ULC5 [extracellular] + pmet_HMR_2980_REV [endoplasmic reticulum] -> AMP [endoplasmic reticulum] + hexacosenoyl-CoA [endoplasmic reticulum] + PPi [endoplasmic reticulum]
   Genes: ACSL5

347. (No2)
   0.00023148 prot_O95573 [extracellular] + pmet_HMR_2980 [endoplasmic reticulum] -> ATP [endoplasmic reticulum] + CoA [endoplasmic reticulum] + ximenic acid [endoplasmic reticulum]
   Genes: ACSL3

348. (No3)
   0.00023148 prot_P33121 [extracellular] + pmet_HMR_2980 [endoplasmic reticulum] -> ATP [endoplasmic reticulum] + CoA [endoplasmic reticulum] + ximenic acid [endoplasmic reticulum]
   Genes: ACSL1

349. (No4)
   0.00023148 prot_Q9ULC5 [extracellular] + pmet_HMR_2980 [endoplasmic reticulum] -> ATP [endoplasmic reticulum] + CoA [endoplasmic reticulum] + ximenic acid [endoplasmic reticulum]
   Genes: ACSL5

350. (arm)
   AMP + linolenoyl-CoA + PPi -> pmet_HMR_2981  (endoplasmic reticulum)
   Genes: ACSL4 or ACSL3 or ACSL1 or ACSL5

351. (No1)
   0.00023148 prot_O60488 [extracellular] + pmet_HMR_2981 [endoplasmic reticulum] -> ATP [endoplasmic reticulum] + CoA [endoplasmic reticulum] + linolenate [endoplasmic reticulum]
   Genes: ACSL4

352. (reversible) (arm)
   ATP + CoA + linolenate -> pmet_HMR_2981_REV  (endoplasmic reticulum)
   Genes: ACSL4 or ACSL3 or ACSL1 or ACSL5

353. (reversible) (No1)
   0.0095785 prot_O60488 [extracellular] + pmet_HMR_2981_REV [endoplasmic reticulum] -> AMP [endoplasmic reticulum] + linolenoyl-CoA [endoplasmic reticulum] + PPi [endoplasmic reticulum]
   Genes: ACSL4

354. (reversible) (No2)
   0.0095785 prot_O95573 [extracellular] + pmet_HMR_2981_REV [endoplasmic reticulum] -> AMP [endoplasmic reticulum] + linolenoyl-CoA [endoplasmic reticulum] + PPi [endoplasmic reticulum]
   Genes: ACSL3

355. (reversible) (No3)
   0.0095785 prot_P33121 [extracellular] + pmet_HMR_2981_REV [endoplasmic reticulum] -> AMP [endoplasmic reticulum] + linolenoyl-CoA [endoplasmic reticulum] + PPi [endoplasmic reticulum]
   Genes: ACSL1

356. (reversible) (No4)
   0.0095785 prot_Q9ULC5 [extracellular] + pmet_HMR_2981_REV [endoplasmic reticulum] -> AMP [endoplasmic reticulum] + linolenoyl-CoA [endoplasmic reticulum] + PPi [endoplasmic reticulum]
   Genes: ACSL5

357. (No2)
   0.00023148 prot_O95573 [extracellular] + pmet_HMR_2981 [endoplasmic reticulum] -> ATP [endoplasmic reticulum] + CoA [endoplasmic reticulum] + linolenate [endoplasmic reticulum]
   Genes: ACSL3

358. (No3)
   0.00023148 prot_P33121 [extracellular] + pmet_HMR_2981 [endoplasmic reticulum] -> ATP [endoplasmic reticulum] + CoA [endoplasmic reticulum] + linolenate [endoplasmic reticulum]
   Genes: ACSL1

359. (No4)
   0.00023148 prot_Q9ULC5 [extracellular] + pmet_HMR_2981 [endoplasmic reticulum] -> ATP [endoplasmic reticulum] + CoA [endoplasmic reticulum] + linolenate [endoplasmic reticulum]
   Genes: ACSL5

360. (arm)
   (6Z,9Z,12Z,15Z)-octadecatetraenoyl-CoA + AMP + PPi -> pmet_HMR_2982  (endoplasmic reticulum)
   Genes: ACSL4 or ACSL3 or ACSL1 or ACSL5

361. (No1)
   0.00023148 prot_O60488 [extracellular] + pmet_HMR_2982 [endoplasmic reticulum] -> ATP [endoplasmic reticulum] + CoA [endoplasmic reticulum] + stearidonic acid [endoplasmic reticulum]
   Genes: ACSL4

362. (reversible) (arm)
   ATP + CoA + stearidonic acid -> pmet_HMR_2982_REV  (endoplasmic reticulum)
   Genes: ACSL4 or ACSL3 or ACSL1 or ACSL5

363. (reversible) (No1)
   0.0095785 prot_O60488 [extracellular] + pmet_HMR_2982_REV [endoplasmic reticulum] -> (6Z,9Z,12Z,15Z)-octadecatetraenoyl-CoA [endoplasmic reticulum] + AMP [endoplasmic reticulum] + PPi [endoplasmic reticulum]
   Genes: ACSL4

364. (reversible) (No2)
   0.0095785 prot_O95573 [extracellular] + pmet_HMR_2982_REV [endoplasmic reticulum] -> (6Z,9Z,12Z,15Z)-octadecatetraenoyl-CoA [endoplasmic reticulum] + AMP [endoplasmic reticulum] + PPi [endoplasmic reticulum]
   Genes: ACSL3

365. (reversible) (No3)
   0.0095785 prot_P33121 [extracellular] + pmet_HMR_2982_REV [endoplasmic reticulum] -> (6Z,9Z,12Z,15Z)-octadecatetraenoyl-CoA [endoplasmic reticulum] + AMP [endoplasmic reticulum] + PPi [endoplasmic reticulum]
   Genes: ACSL1

366. (reversible) (No4)
   0.0095785 prot_Q9ULC5 [extracellular] + pmet_HMR_2982_REV [endoplasmic reticulum] -> (6Z,9Z,12Z,15Z)-octadecatetraenoyl-CoA [endoplasmic reticulum] + AMP [endoplasmic reticulum] + PPi [endoplasmic reticulum]
   Genes: ACSL5

367. (No2)
   0.00023148 prot_O95573 [extracellular] + pmet_HMR_2982 [endoplasmic reticulum] -> ATP [endoplasmic reticulum] + CoA [endoplasmic reticulum] + stearidonic acid [endoplasmic reticulum]
   Genes: ACSL3

368. (No3)
   0.00023148 prot_P33121 [extracellular] + pmet_HMR_2982 [endoplasmic reticulum] -> ATP [endoplasmic reticulum] + CoA [endoplasmic reticulum] + stearidonic acid [endoplasmic reticulum]
   Genes: ACSL1

369. (No4)
   0.00023148 prot_Q9ULC5 [extracellular] + pmet_HMR_2982 [endoplasmic reticulum] -> ATP [endoplasmic reticulum] + CoA [endoplasmic reticulum] + stearidonic acid [endoplasmic reticulum]
   Genes: ACSL5

370. (arm)
   (8Z,11Z,14Z,17Z)-eicosatetraenoyl-CoA + AMP + PPi -> pmet_HMR_2983  (endoplasmic reticulum)
   Genes: ACSL4 or ACSL3 or ACSL1 or ACSL5

371. (No1)
   0.00023148 prot_O60488 [extracellular] + pmet_HMR_2983 [endoplasmic reticulum] -> ATP [endoplasmic reticulum] + CoA [endoplasmic reticulum] + omega-3-arachidonic acid [endoplasmic reticulum]
   Genes: ACSL4

372. (reversible) (arm)
   ATP + CoA + omega-3-arachidonic acid -> pmet_HMR_2983_REV  (endoplasmic reticulum)
   Genes: ACSL4 or ACSL3 or ACSL1 or ACSL5

373. (reversible) (No1)
   0.0095785 prot_O60488 [extracellular] + pmet_HMR_2983_REV [endoplasmic reticulum] -> (8Z,11Z,14Z,17Z)-eicosatetraenoyl-CoA [endoplasmic reticulum] + AMP [endoplasmic reticulum] + PPi [endoplasmic reticulum]
   Genes: ACSL4

374. (reversible) (No2)
   0.0095785 prot_O95573 [extracellular] + pmet_HMR_2983_REV [endoplasmic reticulum] -> (8Z,11Z,14Z,17Z)-eicosatetraenoyl-CoA [endoplasmic reticulum] + AMP [endoplasmic reticulum] + PPi [endoplasmic reticulum]
   Genes: ACSL3

375. (reversible) (No3)
   0.0095785 prot_P33121 [extracellular] + pmet_HMR_2983_REV [endoplasmic reticulum] -> (8Z,11Z,14Z,17Z)-eicosatetraenoyl-CoA [endoplasmic reticulum] + AMP [endoplasmic reticulum] + PPi [endoplasmic reticulum]
   Genes: ACSL1

376. (reversible) (No4)
   0.0095785 prot_Q9ULC5 [extracellular] + pmet_HMR_2983_REV [endoplasmic reticulum] -> (8Z,11Z,14Z,17Z)-eicosatetraenoyl-CoA [endoplasmic reticulum] + AMP [endoplasmic reticulum] + PPi [endoplasmic reticulum]
   Genes: ACSL5

377. (No2)
   0.00023148 prot_O95573 [extracellular] + pmet_HMR_2983 [endoplasmic reticulum] -> ATP [endoplasmic reticulum] + CoA [endoplasmic reticulum] + omega-3-arachidonic acid [endoplasmic reticulum]
   Genes: ACSL3

378. (No3)
   0.00023148 prot_P33121 [extracellular] + pmet_HMR_2983 [endoplasmic reticulum] -> ATP [endoplasmic reticulum] + CoA [endoplasmic reticulum] + omega-3-arachidonic acid [endoplasmic reticulum]
   Genes: ACSL1

379. (No4)
   0.00023148 prot_Q9ULC5 [extracellular] + pmet_HMR_2983 [endoplasmic reticulum] -> ATP [endoplasmic reticulum] + CoA [endoplasmic reticulum] + omega-3-arachidonic acid [endoplasmic reticulum]
   Genes: ACSL5

380. (arm)
   (5Z,8Z,11Z,14Z,17Z)-eicosapentaenoyl-CoA + AMP + PPi -> pmet_HMR_2984  (endoplasmic reticulum)
   Genes: ACSL4 or ACSL3 or ACSL1 or ACSL5

381. (No1)
   0.00023148 prot_O60488 [extracellular] + pmet_HMR_2984 [endoplasmic reticulum] -> ATP [endoplasmic reticulum] + CoA [endoplasmic reticulum] + EPA [endoplasmic reticulum]
   Genes: ACSL4

382. (reversible) (arm)
   ATP + CoA + EPA -> pmet_HMR_2984_REV  (endoplasmic reticulum)
   Genes: ACSL4 or ACSL3 or ACSL1 or ACSL5

383. (reversible) (No1)
   0.0095785 prot_O60488 [extracellular] + pmet_HMR_2984_REV [endoplasmic reticulum] -> (5Z,8Z,11Z,14Z,17Z)-eicosapentaenoyl-CoA [endoplasmic reticulum] + AMP [endoplasmic reticulum] + PPi [endoplasmic reticulum]
   Genes: ACSL4

384. (reversible) (No2)
   0.0095785 prot_O95573 [extracellular] + pmet_HMR_2984_REV [endoplasmic reticulum] -> (5Z,8Z,11Z,14Z,17Z)-eicosapentaenoyl-CoA [endoplasmic reticulum] + AMP [endoplasmic reticulum] + PPi [endoplasmic reticulum]
   Genes: ACSL3

385. (reversible) (No3)
   0.0095785 prot_P33121 [extracellular] + pmet_HMR_2984_REV [endoplasmic reticulum] -> (5Z,8Z,11Z,14Z,17Z)-eicosapentaenoyl-CoA [endoplasmic reticulum] + AMP [endoplasmic reticulum] + PPi [endoplasmic reticulum]
   Genes: ACSL1

386. (reversible) (No4)
   0.0095785 prot_Q9ULC5 [extracellular] + pmet_HMR_2984_REV [endoplasmic reticulum] -> (5Z,8Z,11Z,14Z,17Z)-eicosapentaenoyl-CoA [endoplasmic reticulum] + AMP [endoplasmic reticulum] + PPi [endoplasmic reticulum]
   Genes: ACSL5

387. (No2)
   0.00023148 prot_O95573 [extracellular] + pmet_HMR_2984 [endoplasmic reticulum] -> ATP [endoplasmic reticulum] + CoA [endoplasmic reticulum] + EPA [endoplasmic reticulum]
   Genes: ACSL3

388. (No3)
   0.00023148 prot_P33121 [extracellular] + pmet_HMR_2984 [endoplasmic reticulum] -> ATP [endoplasmic reticulum] + CoA [endoplasmic reticulum] + EPA [endoplasmic reticulum]
   Genes: ACSL1

389. (No4)
   0.00023148 prot_Q9ULC5 [extracellular] + pmet_HMR_2984 [endoplasmic reticulum] -> ATP [endoplasmic reticulum] + CoA [endoplasmic reticulum] + EPA [endoplasmic reticulum]
   Genes: ACSL5

390. (arm)
   (7Z,10Z,13Z,16Z,19Z)-docosapentaenoyl-CoA + AMP + PPi -> pmet_HMR_2985  (endoplasmic reticulum)
   Genes: ACSL4 or ACSL3 or ACSL1 or ACSL5

391. (No1)
   0.00023148 prot_O60488 [extracellular] + pmet_HMR_2985 [endoplasmic reticulum] -> ATP [endoplasmic reticulum] + CoA [endoplasmic reticulum] + DPA [endoplasmic reticulum]
   Genes: ACSL4

392. (reversible) (arm)
   ATP + CoA + DPA -> pmet_HMR_2985_REV  (endoplasmic reticulum)
   Genes: ACSL4 or ACSL3 or ACSL1 or ACSL5

393. (reversible) (No1)
   0.0095785 prot_O60488 [extracellular] + pmet_HMR_2985_REV [endoplasmic reticulum] -> (7Z,10Z,13Z,16Z,19Z)-docosapentaenoyl-CoA [endoplasmic reticulum] + AMP [endoplasmic reticulum] + PPi [endoplasmic reticulum]
   Genes: ACSL4

394. (reversible) (No2)
   0.0095785 prot_O95573 [extracellular] + pmet_HMR_2985_REV [endoplasmic reticulum] -> (7Z,10Z,13Z,16Z,19Z)-docosapentaenoyl-CoA [endoplasmic reticulum] + AMP [endoplasmic reticulum] + PPi [endoplasmic reticulum]
   Genes: ACSL3

395. (reversible) (No3)
   0.0095785 prot_P33121 [extracellular] + pmet_HMR_2985_REV [endoplasmic reticulum] -> (7Z,10Z,13Z,16Z,19Z)-docosapentaenoyl-CoA [endoplasmic reticulum] + AMP [endoplasmic reticulum] + PPi [endoplasmic reticulum]
   Genes: ACSL1

396. (reversible) (No4)
   0.0095785 prot_Q9ULC5 [extracellular] + pmet_HMR_2985_REV [endoplasmic reticulum] -> (7Z,10Z,13Z,16Z,19Z)-docosapentaenoyl-CoA [endoplasmic reticulum] + AMP [endoplasmic reticulum] + PPi [endoplasmic reticulum]
   Genes: ACSL5

397. (No2)
   0.00023148 prot_O95573 [extracellular] + pmet_HMR_2985 [endoplasmic reticulum] -> ATP [endoplasmic reticulum] + CoA [endoplasmic reticulum] + DPA [endoplasmic reticulum]
   Genes: ACSL3

398. (No3)
   0.00023148 prot_P33121 [extracellular] + pmet_HMR_2985 [endoplasmic reticulum] -> ATP [endoplasmic reticulum] + CoA [endoplasmic reticulum] + DPA [endoplasmic reticulum]
   Genes: ACSL1

399. (No4)
   0.00023148 prot_Q9ULC5 [extracellular] + pmet_HMR_2985 [endoplasmic reticulum] -> ATP [endoplasmic reticulum] + CoA [endoplasmic reticulum] + DPA [endoplasmic reticulum]
   Genes: ACSL5

400. (arm)
   (9Z,12Z,15Z,18Z,21Z)-TPA + ATP + CoA -> pmet_HMR_2986  (endoplasmic reticulum)
   Genes: ACSL4 or ACSL3 or ACSL1 or ACSL5

401. (No1)
   0.0095785 prot_O60488 [extracellular] + pmet_HMR_2986 [endoplasmic reticulum] -> (9Z,12Z,15Z,18Z,21Z)-tetracosapentaenoyl-CoA [endoplasmic reticulum] + AMP [endoplasmic reticulum] + PPi [endoplasmic reticulum]
   Genes: ACSL4

402. (reversible) (arm)
   (9Z,12Z,15Z,18Z,21Z)-tetracosapentaenoyl-CoA + AMP + PPi -> pmet_HMR_2986_REV  (endoplasmic reticulum)
   Genes: ACSL4 or ACSL3 or ACSL1 or ACSL5

403. (reversible) (No1)
   0.00023148 prot_O60488 [extracellular] + pmet_HMR_2986_REV [endoplasmic reticulum] -> (9Z,12Z,15Z,18Z,21Z)-TPA [endoplasmic reticulum] + ATP [endoplasmic reticulum] + CoA [endoplasmic reticulum]
   Genes: ACSL4

404. (reversible) (No2)
   0.00023148 prot_O95573 [extracellular] + pmet_HMR_2986_REV [endoplasmic reticulum] -> (9Z,12Z,15Z,18Z,21Z)-TPA [endoplasmic reticulum] + ATP [endoplasmic reticulum] + CoA [endoplasmic reticulum]
   Genes: ACSL3

405. (reversible) (No3)
   0.00023148 prot_P33121 [extracellular] + pmet_HMR_2986_REV [endoplasmic reticulum] -> (9Z,12Z,15Z,18Z,21Z)-TPA [endoplasmic reticulum] + ATP [endoplasmic reticulum] + CoA [endoplasmic reticulum]
   Genes: ACSL1

406. (reversible) (No4)
   0.00023148 prot_Q9ULC5 [extracellular] + pmet_HMR_2986_REV [endoplasmic reticulum] -> (9Z,12Z,15Z,18Z,21Z)-TPA [endoplasmic reticulum] + ATP [endoplasmic reticulum] + CoA [endoplasmic reticulum]
   Genes: ACSL5

407. (No2)
   0.0095785 prot_O95573 [extracellular] + pmet_HMR_2986 [endoplasmic reticulum] -> (9Z,12Z,15Z,18Z,21Z)-tetracosapentaenoyl-CoA [endoplasmic reticulum] + AMP [endoplasmic reticulum] + PPi [endoplasmic reticulum]
   Genes: ACSL3

408. (No3)
   0.0095785 prot_P33121 [extracellular] + pmet_HMR_2986 [endoplasmic reticulum] -> (9Z,12Z,15Z,18Z,21Z)-tetracosapentaenoyl-CoA [endoplasmic reticulum] + AMP [endoplasmic reticulum] + PPi [endoplasmic reticulum]
   Genes: ACSL1

409. (No4)
   0.0095785 prot_Q9ULC5 [extracellular] + pmet_HMR_2986 [endoplasmic reticulum] -> (9Z,12Z,15Z,18Z,21Z)-tetracosapentaenoyl-CoA [endoplasmic reticulum] + AMP [endoplasmic reticulum] + PPi [endoplasmic reticulum]
   Genes: ACSL5

410. (arm)
   (6Z,9Z,12Z,15Z,18Z,21Z)-THA + ATP + CoA -> pmet_HMR_2987  (endoplasmic reticulum)
   Genes: ACSL4 or ACSL3 or ACSL1 or ACSL5

411. (No1)
   0.0095785 prot_O60488 [extracellular] + pmet_HMR_2987 [endoplasmic reticulum] -> (6Z,9Z,12Z,15Z,18Z,21Z)-tetracosahexaenoyl-CoA [endoplasmic reticulum] + AMP [endoplasmic reticulum] + PPi [endoplasmic reticulum]
   Genes: ACSL4

412. (reversible) (arm)
   (6Z,9Z,12Z,15Z,18Z,21Z)-tetracosahexaenoyl-CoA + AMP + PPi -> pmet_HMR_2987_REV  (endoplasmic reticulum)
   Genes: ACSL4 or ACSL3 or ACSL1 or ACSL5

413. (reversible) (No1)
   0.00023148 prot_O60488 [extracellular] + pmet_HMR_2987_REV [endoplasmic reticulum] -> (6Z,9Z,12Z,15Z,18Z,21Z)-THA [endoplasmic reticulum] + ATP [endoplasmic reticulum] + CoA [endoplasmic reticulum]
   Genes: ACSL4

414. (reversible) (No2)
   0.00023148 prot_O95573 [extracellular] + pmet_HMR_2987_REV [endoplasmic reticulum] -> (6Z,9Z,12Z,15Z,18Z,21Z)-THA [endoplasmic reticulum] + ATP [endoplasmic reticulum] + CoA [endoplasmic reticulum]
   Genes: ACSL3

415. (reversible) (No3)
   0.00023148 prot_P33121 [extracellular] + pmet_HMR_2987_REV [endoplasmic reticulum] -> (6Z,9Z,12Z,15Z,18Z,21Z)-THA [endoplasmic reticulum] + ATP [endoplasmic reticulum] + CoA [endoplasmic reticulum]
   Genes: ACSL1

416. (reversible) (No4)
   0.00023148 prot_Q9ULC5 [extracellular] + pmet_HMR_2987_REV [endoplasmic reticulum] -> (6Z,9Z,12Z,15Z,18Z,21Z)-THA [endoplasmic reticulum] + ATP [endoplasmic reticulum] + CoA [endoplasmic reticulum]
   Genes: ACSL5

417. (No2)
   0.0095785 prot_O95573 [extracellular] + pmet_HMR_2987 [endoplasmic reticulum] -> (6Z,9Z,12Z,15Z,18Z,21Z)-tetracosahexaenoyl-CoA [endoplasmic reticulum] + AMP [endoplasmic reticulum] + PPi [endoplasmic reticulum]
   Genes: ACSL3